A KEGG organism pathway
Organism: Flavobacterium sp. CFS9 (Prokaryotes > Bacteria > Bacteroidota > Flavobacterium)
Projected from a reference pathway through KEGG orthologs, so not all of it need apply to this organism.
Only part of this genome's gene assignments is listed here.

## Reactions
- D-Glucuronolactone <=> D-Glucarate. D-Glucuronolactone + NAD+ + 2 H2O <=> D-Glucarate + NADH + H+ (R02957, EC 1.2.1.3). Catalysed by aldehyde dehydrogenase (NAD+): CFS9_02090.
- 2,5-Dioxopentanoate <=> 2-Oxoglutarate. 2,5-Dioxopentanoate + NADP+ + H2O <=> 2-Oxoglutarate + NADPH + H+ (R00264, EC 1.2.1.3). Catalysed by aldehyde dehydrogenase (NAD+): CFS9_02090.

This pathway is Ascorbate and aldarate metabolism - Flavobacterium sp. CFS9.
KEGG pathway flq00053
Class: Metabolism > Carbohydrate metabolism
